Tryptophan metabolism in Solitalea canadensis DSM 3403
Subsystem of KBase model GCF_000242635.2, a genome-scale metabolic model of Solitalea canadensis DSM 3403. It holds 6 reactions and 5 genes.
The model file names no subsystems; reactions are grouped by the subsystem or pathway that their identifiers have in BiGG, VMH, KEGG or MetaCyc, so a group may be only a fragment of its pathway.

1. 3-Hydroxy-L-kynurenine hydrolase, EC 3.7.1.3
   H2O + 3-Hydroxy-L-kynurenine -> L-Alanine + H+ + 3-Hydroxyanthranilate  (cytosol)
   Genes: SOLCA_RS06960
   KEGG R02668

2. L-Tryptophan decarboxy-lyase, EC 4.1.1.105, 4.1.1.28
   L-Tryptophan + H+ -> CO2 + Tryptamine  (cytosol)
   Genes: SOLCA_RS03030
   KEGG R00685

3. 3-(indol-3-yl)pyruvate carboxy-lyase [(2-indol-3-yl)acetaldehyde-forming], EC 4.1.1.43, 4.1.1.74
   H+ + Indolepyruvate -> CO2 + Indoleacetaldehyde  (cytosol)
   Genes: SOLCA_RS03030
   KEGG R01974

4. Indole-3-acetamide amidohydrolase, EC 3.5.1.4
   H2O + Indole-3-acetamide -> NH3 + Indoleacetate  (cytosol)
   Genes: SOLCA_RS06845
   KEGG R03096

5. L-tryptophan:oxygen 2,3-oxidoreductase (decyclizing), EC 1.13.11.11, 1.13.11.52
   O2 + L-Tryptophan -> N-Formylkynurenine  (cytosol)
   Genes: SOLCA_RS19965
   KEGG R00678

6. N-Formyl-L-kynurenine amidohydrolase, EC 3.5.1.9
   H2O + N-Formylkynurenine <-> Formate + H+ + L-Kynurenine  (cytosol)
   Genes: SOLCA_RS20945
   KEGG R01959

Genes: SOLCA_RS06960, SOLCA_RS03030, SOLCA_RS20945, SOLCA_RS06845, SOLCA_RS19965